# Microbial metabolism in diverse environments - Rhodovulum sp. MB263 (part 2 of 2)
KEGG pathway rhm01120
Organism: Rhodovulum sp. MB263 (Prokaryotes > Bacteria > Alphaproteobacteria > Rhodovulum)
Projected from a reference pathway through KEGG orthologs, so not all of it need apply to this organism.

Further reactions
  2-Oxo-2,3-dihydrofuran-5-acetate <=> 3-Oxoadipate. 2-Oxo-2,3-dihydrofuran-5-acetate + H2O <=> 3-Oxoadipate (R02991, EC 3.1.1.24). Catalysed by 3-oxoadipate enol-lactonase: B5V46_13495.
  Thiosulfate <=> Sulfate. Thiosulfate + 5 H2O + 8 Ferricytochrome c <=> 2 Sulfate + 8 Ferrocytochrome c + 10 H+ (R10151). Catalysed by L-cysteine S-thiosulfotransferase: B5V46_11245; L-cysteine S-thiosulfotransferase: B5V46_11260; S-sulfosulfanyl-L-cysteine sulfohydrolase: B5V46_11240; sulfane dehydrogenase subunit SoxC: B5V46_11235; sulfur-oxidizing protein SoxY: B5V46_11255; sulfur-oxidizing protein SoxZ: B5V46_11250; S-disulfanyl-L-cysteine oxidoreductase SoxD: B5V46_11230.
  Hydrogen sulfide <=> Sulfur. Hydrogen sulfide + 2 Ferricytochrome c <=> Sulfur + 2 Ferrocytochrome c + 2 H+ (R09499, EC 1.8.2.3). Catalysed by sulfide dehydrogenase [flavocytochrome c] flavoprotein chain: B5V46_11220.
  Acetaldehyde <=> Acetate. Acetaldehyde + NAD+ + H2O <=> Acetate + NADH + H+ (R00710, EC 1.2.1.3). Catalysed by aldehyde dehydrogenase (NAD+): B5V46_13900, B5V46_13955.
  Acetaldehyde <=> Acetate. Acetaldehyde + NADP+ + H2O <=> Acetate + NADPH + H+ (R00711, EC 1.2.1.-). Catalysed by aldehyde dehydrogenase: B5V46_13845.
  Acetylene <=> Ethylene. Acetylene + Reduced ferredoxin + 2 H+ + ATP + H2O <=> Ethylene + Oxidized ferredoxin + ADP + Orthophosphate (R05496, EC 1.18.6.1). Catalysed by nitrogenase delta subunit: B5V46_16730; nitrogenase molybdenum-iron protein alpha chain: B5V46_06780, B5V46_16735; nitrogenase iron protein NifH: B5V46_06785, B5V46_16740; nitrogenase molybdenum-iron protein beta chain: B5V46_06775, B5V46_16725.
  Glycolate <=> Glyoxylate. Glycolate + NADP+ <=> Glyoxylate + NADPH + H+ (R00465, EC 1.1.1.79). Catalysed by glyoxylate/hydroxypyruvate reductase: B5V46_03840.
  Glycolate <=> Glyoxylate. Glycolate + Oxygen <=> Glyoxylate + Hydrogen peroxide (R00475, EC 1.1.3.15). Catalysed by glycolate dehydrogenase FAD-linked subunit: B5V46_14015; glycolate dehydrogenase FAD-binding subunit: B5V46_14010; glycolate dehydrogenase iron-sulfur subunit: B5V46_14005.
  Glycolate <=> Glyoxylate. Glycolate + Acceptor <=> Glyoxylate + Reduced acceptor (R00476, EC 1.1.99.14). Catalysed by glycolate dehydrogenase FAD-linked subunit: B5V46_14015; glycolate dehydrogenase FAD-binding subunit: B5V46_14010; glycolate dehydrogenase iron-sulfur subunit: B5V46_14005.
  Glycolate <=> Glyoxylate. Glycolate + NAD+ <=> Glyoxylate + NADH + H+ (R00717, EC 1.1.1.26). Catalysed by glyoxylate reductase: B5V46_04735.
  Succinate <=> Succinyl-CoA. Succinyl-CoA + Acetate <=> Acetyl-CoA + Succinate (R10343, EC 2.8.3.18). Catalysed by succinyl-CoA:acetate CoA-transferase: B5V46_13530.
  (S)-Malate <=> Glyoxylate. (S)-Malate + CoA <=> Acetyl-CoA + H2O + Glyoxylate (R00472, EC 2.3.3.9). Catalysed by malate synthase: B5V46_04400.
  Pyruvate <=> Phosphoenolpyruvate. ATP + Pyruvate <=> ADP + Phosphoenolpyruvate (R00200, EC 2.7.1.40). Catalysed by pyruvate kinase: B5V46_11845.
  Pyruvate <=> Acetyl-CoA. Pyruvate + CoA + NAD+ <=> Acetyl-CoA + CO2 + NADH + H+ (R00209, EC 1.2.1.104). Catalysed by pyruvate dehydrogenase E1 component subunit alpha: B5V46_11570; pyruvate dehydrogenase E1 component subunit beta: B5V46_11575; dihydrolipoyl dehydrogenase: B5V46_10055, B5V46_14600; pyruvate dehydrogenase E2 component (dihydrolipoyllysine-residue acetyltransferase): B5V46_11580, B5V46_18675.
  Pyruvate + Succinate semialdehyde <=> 2,4-Dihydroxyhept-2-enedioate. Succinate semialdehyde + Pyruvate <=> 2,4-Dihydroxyhept-2-enedioate (R01647, EC 4.1.2.52). Catalysed by 4-hydroxy-2-oxoheptanedioate aldolase: B5V46_06535, B5V46_17025.
  Succinate semialdehyde <=> Succinate. Succinate semialdehyde + NAD+ + H2O <=> Succinate + NADH + H+ (R00713, EC 1.2.1.16). Catalysed by succinate-semialdehyde dehydrogenase / glutarate-semialdehyde dehydrogenase: gabD, B5V46_18645.
  Succinate semialdehyde <=> Succinate. Succinate semialdehyde + NADP+ + H2O <=> Succinate + NADPH + H+ (R00714, EC 1.2.1.16, 1.2.1.79). Catalysed by succinate-semialdehyde dehydrogenase / glutarate-semialdehyde dehydrogenase: gabD, B5V46_18645.
  (S)-3-Hydroxybutanoyl-CoA <=> Acetoacetyl-CoA. (S)-3-Hydroxybutanoyl-CoA + NADP+ <=> Acetoacetyl-CoA + NADPH + H+ (R01976, EC 1.1.1.157). Catalysed by 3-hydroxybutyryl-CoA dehydrogenase: B5V46_16350.
  Oxaloacetate + Glycine <=> Glyoxylate + L-Aspartate. Glycine + Oxaloacetate <=> Glyoxylate + L-Aspartate (R00373, EC 2.6.1.35). Catalysed by glycine---oxaloacetate transaminase: B5V46_15395.
  L-Glutamate <=> L-Glutamine. 2 L-Glutamate + NADP+ <=> L-Glutamine + 2-Oxoglutarate + NADPH + H+ (R00114, EC 1.4.1.13). Catalysed by glutamate synthase (NADPH) large chain: B5V46_00735; glutamate synthase (NADPH) small chain: B5V46_00725.
  2-Oxoglutarate <=> Succinyl-CoA. 2-Oxoglutarate + CoA + NAD+ <=> Succinyl-CoA + CO2 + NADH + H+ (R08549, EC 1.2.1.105). Catalysed by 2-oxoglutarate dehydrogenase E1 component: B5V46_14575; dihydrolipoyl dehydrogenase: B5V46_10055, B5V46_14600; 2-oxoglutarate dehydrogenase E2 component (dihydrolipoamide succinyltransferase): B5V46_14580.
  4-Aminobutanoate <=> Succinate semialdehyde. 4-Aminobutanoate + Pyruvate <=> Succinate semialdehyde + L-Alanine (R10178, EC 2.6.1.96). Catalysed by 4-aminobutyrate---pyruvate transaminase: B5V46_12200.
  L-Glutamate <=> L-Glutamyl-tRNA(Glu). tRNA(Glu) + L-Glutamate + ATP <=> L-Glutamyl-tRNA(Glu) + Diphosphate + AMP (R05578, EC 6.1.1.17). Catalysed by glutamyl-tRNA synthetase: B5V46_07500, B5V46_13055.
  5-Aminolevulinate <=> Porphobilinogen. 2 5-Aminolevulinate <=> Porphobilinogen + 2 H2O (R00036, EC 4.2.1.24). Catalysed by porphobilinogen synthase: B5V46_09200.
  Porphobilinogen <=> Hydroxymethylbilane. 4 Porphobilinogen + H2O <=> Hydroxymethylbilane + 4 Ammonia (R00084, EC 2.5.1.61). Catalysed by hydroxymethylbilane synthase: B5V46_02815.
  Hydroxymethylbilane <=> Uroporphyrinogen III. Hydroxymethylbilane <=> Uroporphyrinogen III + H2O (R03165, EC 4.2.1.75). Catalysed by uroporphyrinogen-III synthase: B5V46_00220.
  Uroporphyrinogen III <=> Precorrin 2. 2 S-Adenosyl-L-methionine + Uroporphyrinogen III <=> 2 S-Adenosyl-L-homocysteine + Precorrin 2 (R03194, EC 2.1.1.107). Catalysed by uroporphyrin-III C-methyltransferase / precorrin-2 dehydrogenase / sirohydrochlorin ferrochelatase: B5V46_07565; uroporphyrin-III C-methyltransferase: B5V46_10790.
  Precorrin 2 <=> Sirohydrochlorin. Precorrin 2 + NAD+ <=> Sirohydrochlorin + NADH + H+ (R03947, EC 1.3.1.76). Catalysed by uroporphyrin-III C-methyltransferase / precorrin-2 dehydrogenase / sirohydrochlorin ferrochelatase: B5V46_07565.
  3-Phospho-D-glycerate <=> 3-Phosphonooxypyruvate. 3-Phospho-D-glycerate + NAD+ <=> 3-Phosphonooxypyruvate + NADH + H+ (R01513, EC 1.1.1.95). Catalysed by D-3-phosphoglycerate dehydrogenase / 2-oxoglutarate reductase: B5V46_01505, B5V46_15605.
  D-Ribose 5-phosphate <=> 5-Phospho-alpha-D-ribose 1-diphosphate. ATP + D-Ribose 5-phosphate <=> AMP + 5-Phospho-alpha-D-ribose 1-diphosphate (R01049, EC 2.7.6.1). Catalysed by ribose-phosphate pyrophosphokinase: B5V46_02965.
  Glutaconyl-1-CoA <=> Crotonoyl-CoA. Glutaconyl-1-CoA <=> Crotonoyl-CoA + CO2 (R03028, EC 1.3.8.6, 7.2.4.5). Catalysed by carboxybiotin decarboxylase: B5V46_07275; glutaconyl-CoA/methylmalonyl-CoA decarboxylase subunit gamma: B5V46_07280; glutaconyl-CoA/methylmalonyl-CoA decarboxylase subunit delta: B5V46_07285.
  D-Lysine <=> 6-Amino-2-oxohexanoate. D-Lysine + 2-Oxo acid <=> 6-Amino-2-oxohexanoate + D-Amino acid (R02851, EC 2.6.1.21). Catalysed by D-alanine transaminase: B5V46_11915.
  L-Serine <=> O-Acetyl-L-serine. L-Serine + Acetyl-CoA <=> O-Acetyl-L-serine + CoA (R00586, EC 2.3.1.30). Catalysed by serine O-acetyltransferase: B5V46_11585.
  Hydrogen sulfide + O-Acetyl-L-serine <=> Acetate + L-Cysteine. O-Acetyl-L-serine + Hydrogen sulfide <=> L-Cysteine + Acetate (R00897, EC 2.5.1.47). Catalysed by cysteine synthase: B5V46_10625, B5V46_11890.
  L-Serine <=> 5,10-Methylenetetrahydromethanopterin. L-Serine + 5,6,7,8-Tetrahydromethanopterin <=> 5,10-Methylenetetrahydromethanopterin + Glycine + H2O (R09099, EC 2.1.2.1). Catalysed by glycine hydroxymethyltransferase: glyA.
  2-Phospho-D-glycerate <=> 3-Phospho-D-glycerate (R01518, EC 5.4.2.12). Catalysed by 2,3-bisphosphoglycerate-independent phosphoglycerate mutase: B5V46_17130.
  alpha-D-Glucose 6-phosphate <=> beta-D-Fructose 6-phosphate (R02740, EC 5.3.1.9). Catalysed by glucose-6-phosphate isomerase: B5V46_06755.
  3-Fumarylpyruvate <=> Fumarate + Pyruvate. 3-Fumarylpyruvate + H2O <=> Fumarate + Pyruvate (R01085, EC 3.7.1.20). Catalysed by fumarylpyruvate hydrolase: B5V46_02765.
  Formate <=> CO2. Formate + NAD+ <=> H+ + CO2 + NADH (R00519, EC 1.17.1.9). Catalysed by formate dehydrogenase major subunit: B5V46_06505; formate dehydrogenase iron-sulfur subunit: B5V46_06510; formate dehydrogenase subunit delta: B5V46_06495; formate dehydrogenase subunit gamma: B5V46_06515.
  2,3-Dihydroxytoluene <=> 2-Hydroxy-6-keto-2,4-heptadienoate. 2,3-Dihydroxytoluene + Oxygen <=> 2-Hydroxy-6-keto-2,4-heptadienoate (R04089, EC 1.13.11.2). Catalysed by catechol 2,3-dioxygenase: B5V46_04630.
  S-(Hydroxymethyl)glutathione <=> S-Formylglutathione. S-(Hydroxymethyl)glutathione + NAD+ <=> S-Formylglutathione + NADH + H+ (R06983, EC 1.1.1.284). Catalysed by S-(hydroxymethyl)glutathione dehydrogenase / alcohol dehydrogenase: B5V46_16440.
  S-Formylglutathione <=> Formate. S-Formylglutathione + H2O <=> Formate + Glutathione (R00527, EC 3.1.2.12). Catalysed by S-formylglutathione hydrolase: B5V46_00985.
  L-Aspartate 4-semialdehyde <=> (2S,4S)-4-Hydroxy-2,3,4,5-tetrahydrodipicolinate. L-Aspartate 4-semialdehyde + Pyruvate <=> (2S,4S)-4-Hydroxy-2,3,4,5-tetrahydrodipicolinate + H2O (R10147, EC 4.3.3.7). Catalysed by 4-hydroxy-tetrahydrodipicolinate synthase: B5V46_01185, B5V46_14790, B5V46_16795, B5V46_17005, B5V46_17010, B5V46_17070.
  L-2,4-Diaminobutanoate <=> 1,3-Diaminopropane. L-2,4-Diaminobutanoate <=> 1,3-Diaminopropane + CO2 (R07650, EC 4.1.1.86). Catalysed by L-2,4-diaminobutyrate decarboxylase: B5V46_15490.
  5-Hydroxyectoine <=> (2S,3S)-2-Acetamido-3-hydroxy-4-aminobutyrate. 5-Hydroxyectoine + H2O <=> (2S,3S)-2-Acetamido-3-hydroxy-4-aminobutyrate (R13638, EC 3.5.4.44). Catalysed by ectoine hydrolase: B5V46_09455.
  3-Hydroxypimeloyl-CoA <=> 3-Oxopimeloyl-CoA. 3-Hydroxypimeloyl-CoA + NAD+ <=> 3-Oxopimeloyl-CoA + NADH + H+ (R05305, EC 1.1.1.35). Catalysed by 3-hydroxyacyl-CoA dehydrogenase / enoyl-CoA hydratase / 3-hydroxybutyryl-CoA epimerase: B5V46_12550; 3-hydroxyacyl-CoA dehydrogenase: B5V46_05355.
  Xanthine <=> Urate. Xanthine + NAD+ + H2O <=> Urate + NADH + H+ (R02103, EC 1.17.1.4). Catalysed by xanthine dehydrogenase small subunit: B5V46_03385; xanthine dehydrogenase large subunit: B5V46_03380.
  5-Hydroxyisourate <=> 5-Hydroxy-2-oxo-4-ureido-2,5-dihydro-1H-imidazole-5-carboxylate. 5-Hydroxyisourate + H2O <=> 5-Hydroxy-2-oxo-4-ureido-2,5-dihydro-1H-imidazole-5-carboxylate (R06601, EC 3.5.2.17). Catalysed by 5-hydroxyisourate hydrolase: B5V46_08040.
  (S)-Allantoin <=> Allantoate. (S)-Allantoin + H2O <=> Allantoate (R02425, EC 3.5.2.5). Catalysed by allantoinase: B5V46_08045.
  Urea <=> HCO3- + Ammonia. Urea + 2 H2O <=> HCO3- + 2 Ammonia (R13420, EC 3.5.1.5). Catalysed by urease subunit alpha: B5V46_10945; urease subunit beta: B5V46_10960; urease subunit gamma: B5V46_10965.
  Ammonia <=> L-Glutamine. ATP + L-Glutamate + Ammonia <=> ADP + Orthophosphate + L-Glutamine (R00253, EC 6.3.1.2). Catalysed by glutamine synthetase: B5V46_05635, B5V46_15795, B5V46_15805.
  (S)-Ureidoglycine <=> (S)-Ureidoglycolate. (S)-Ureidoglycine + H2O <=> (S)-Ureidoglycolate + Ammonia (R05554, EC 3.5.3.26). Catalysed by (S)-ureidoglycine aminohydrolase: B5V46_08050.
  (S)-Allantoin <=> (R)(-)-Allantoin (R03925, EC 5.1.99.3). Catalysed by allantoin racemase: B5V46_05100, B5V46_15435.
  Acrylic acid <=> Acrylamide. Acrylic acid + Ammonia <=> Acrylamide + H2O (R05551, EC 3.5.1.4). Catalysed by amidase: B5V46_07960, B5V46_14875.
  3'-Phosphoadenylyl sulfate <=> Adenylyl sulfate. 3'-Phosphoadenylyl sulfate + H2O <=> Adenylyl sulfate + Orthophosphate (R00508, EC 3.1.3.7). Catalysed by 3'(2'), 5'-bisphosphate nucleotidase: B5V46_00655.
  O-Succinyl-L-homoserine + Hydrogen sulfide <=> L-Homocysteine + Succinate (R01288, EC 2.5.1.-). Catalysed by O-succinylhomoserine sulfhydrylase: B5V46_03985.
  Nitrogen <=> Ammonia. 16 ATP + Nitrogen + 8 Reduced ferredoxin + 8 H+ + 16 H2O <=> 16 Orthophosphate + 16 ADP + 8 Oxidized ferredoxin + 2 Ammonia + Hydrogen (R05185, EC 1.18.6.1). Catalysed by nitrogenase delta subunit: B5V46_16730; nitrogenase molybdenum-iron protein alpha chain: B5V46_06780, B5V46_16735; nitrogenase iron protein NifH: B5V46_06785, B5V46_16740; nitrogenase molybdenum-iron protein beta chain: B5V46_06775, B5V46_16725.
  Thiosulfate <=> Sulfite. Thiosulfate + Cyanide ion <=> Sulfite + Thiocyanate (R01931, EC 2.8.1.1). Catalysed by thiosulfate/3-mercaptopyruvate sulfurtransferase: B5V46_01165, B5V46_07120.
  Parapyruvate <=> Pyruvate. Parapyruvate <=> 2 Pyruvate (R00008, EC 4.1.3.17). Catalysed by 4-hydroxy-4-methyl-2-oxoglutarate aldolase: B5V46_18570.
  D-Glucose 1-phosphate <=> UDP-glucose. UTP + D-Glucose 1-phosphate <=> Diphosphate + UDP-glucose (R00289, EC 2.7.7.9). Catalysed by UTP--glucose-1-phosphate uridylyltransferase: B5V46_00665, B5V46_02900, B5V46_12170.
  UDP-glucose <=> UDP-glucuronate. UDP-glucose + H2O + 2 NAD+ <=> UDP-glucuronate + 2 NADH + 2 H+ (R00286, EC 1.1.1.22). Catalysed by UDPglucose 6-dehydrogenase: B5V46_02845.
  4-Carboxy-4-hydroxy-2-oxoadipate <=> Pyruvate + Oxaloacetate. 4-Carboxy-4-hydroxy-2-oxoadipate <=> Oxaloacetate + Pyruvate (R00350, EC 4.1.3.17). Catalysed by 4-hydroxy-4-methyl-2-oxoglutarate aldolase: B5V46_18570.
  O-Phospho-L-serine <=> L-Serine. O-Phospho-L-serine + H2O <=> L-Serine + Orthophosphate (R00582, EC 3.1.3.3). Catalysed by phosphoserine phosphatase: B5V46_17365.
  Ethanol <=> Acetaldehyde. Ethanol + NAD+ <=> Acetaldehyde + NADH + H+ (R00754, EC 1.1.1.1). Catalysed by S-(hydroxymethyl)glutathione dehydrogenase / alcohol dehydrogenase: B5V46_16440; alcohol dehydrogenase, propanol-preferring: B5V46_13840.
  D-Fructose 1-phosphate <=> Glycerone phosphate. D-Fructose 1-phosphate <=> Glycerone phosphate + D-Glyceraldehyde (R02568, EC 4.1.2.13). Catalysed by fructose-bisphosphate aldolase, class II: B5V46_06420.
  alpha-D-Glucose <=> beta-D-Glucose (R01602, EC 5.1.3.3). Catalysed by aldose 1-epimerase: B5V46_06880.
  beta-D-Glucose <=> beta-D-Glucose 6-phosphate. ATP + beta-D-Glucose <=> ADP + beta-D-Glucose 6-phosphate (R01600, EC 2.7.1.2). Catalysed by glucokinase: B5V46_08955.
  alpha-D-Glucose <=> alpha-D-Glucose 6-phosphate. ATP + alpha-D-Glucose <=> ADP + alpha-D-Glucose 6-phosphate (R01786, EC 2.7.1.2). Catalysed by glucokinase: B5V46_08955.
  D-Glucose 1-phosphate <=> alpha-D-Glucose 6-phosphate (R00959, EC 5.4.2.2). Catalysed by phosphoglucomutase: B5V46_14525.
  Butanoyl-CoA <=> Crotonoyl-CoA. Butanoyl-CoA + FAD <=> FADH2 + Crotonoyl-CoA (R01175, EC 1.3.8.1). Catalysed by butyryl-CoA dehydrogenase: B5V46_18375.
  2-Deoxy-5-keto-D-gluconic acid <=> 2-Deoxy-5-keto-D-gluconic acid 6-phosphate. 2-Deoxy-5-keto-D-gluconic acid + ATP <=> 2-Deoxy-5-keto-D-gluconic acid 6-phosphate + ADP (R05661, EC 2.7.1.92). Catalysed by 5-dehydro-2-deoxygluconokinase: B5V46_17315.
  Benzoyl phosphate <=> Benzoate. Benzoyl phosphate + H2O <=> Benzoate + Orthophosphate (R01421, EC 3.6.1.7). Catalysed by acylphosphatase: B5V46_05170.
  Pyridoxamine <=> Pyridoxal. Pyridoxamine + H2O + Oxygen <=> Pyridoxal + Ammonia + Hydrogen peroxide (R01710, EC 1.4.3.5). Catalysed by pyridoxamine 5'-phosphate oxidase: B5V46_11325.
  Pyridoxine <=> Pyridoxal. Pyridoxine + Oxygen <=> Pyridoxal + Hydrogen peroxide (R01711, EC 1.4.3.5). Catalysed by pyridoxamine 5'-phosphate oxidase: B5V46_11325.
  O-Phospho-L-homoserine <=> L-Threonine. O-Phospho-L-homoserine + H2O <=> L-Threonine + Orthophosphate (R01466, EC 4.2.3.1). Catalysed by threonine synthase: B5V46_08450.
  L-Threonine <=> Glycine. L-Threonine <=> Glycine + Acetaldehyde (R00751, EC 4.1.2.48). Catalysed by threonine aldolase: B5V46_02955.
  L-Homoserine <=> L-Aspartate 4-semialdehyde. L-Homoserine + NAD+ <=> L-Aspartate 4-semialdehyde + NADH + H+ (R01773, EC 1.1.1.3). Catalysed by homoserine dehydrogenase: B5V46_13725.
  L-Homoserine <=> L-Aspartate 4-semialdehyde. L-Homoserine + NADP+ <=> L-Aspartate 4-semialdehyde + NADPH + H+ (R01775, EC 1.1.1.3). Catalysed by homoserine dehydrogenase: B5V46_13725.
  L-Homoserine <=> O-Succinyl-L-homoserine. Succinyl-CoA + L-Homoserine <=> CoA + O-Succinyl-L-homoserine (R01777, EC 2.3.1.46). Catalysed by homoserine O-succinyltransferase/O-acetyltransferase: B5V46_09745.
  (S)-Lactate <=> Pyruvate. (S)-Lactate + NAD+ <=> Pyruvate + NADH + H+ (R00703, EC 1.1.1.27). Catalysed by L-lactate dehydrogenase: B5V46_06275, B5V46_12710.
  D-Mannonate <=> D-Fructuronate. D-Mannonate + NAD+ <=> D-Fructuronate + NADH + H+ (R02454, EC 1.1.1.57). Catalysed by fructuronate reductase: B5V46_17110, B5V46_17330.
  Trimethylamine N-oxide <=> Trimethylamine. Trimethylamine + 2 Ferricytochrome c + H2O <=> Trimethylamine N-oxide + 2 Ferrocytochrome c + 2 H+ (R02560, EC 1.7.2.3). Catalysed by trimethylamine-N-oxide reductase (cytochrome c): B5V46_18725.
  N-Succinyl-LL-2,6-diaminoheptanedioate <=> LL-2,6-Diaminoheptanedioate. N-Succinyl-LL-2,6-diaminoheptanedioate + H2O <=> Succinate + LL-2,6-Diaminoheptanedioate (R02734, EC 3.5.1.18). Catalysed by succinyl-diaminopimelate desuccinylase: B5V46_03320, B5V46_13915.
  LL-2,6-Diaminoheptanedioate <=> meso-2,6-Diaminoheptanedioate (R02735, EC 5.1.1.7). Catalysed by diaminopimelate epimerase: B5V46_17625.
  meso-2,6-Diaminoheptanedioate <=> L-Lysine. meso-2,6-Diaminoheptanedioate <=> L-Lysine + CO2 (R00451, EC 4.1.1.20). Catalysed by diaminopimelate decarboxylase: B5V46_11930.
  L-Fuculose 1-phosphate <=> (S)-Lactaldehyde + Glycerone phosphate. L-Fuculose 1-phosphate <=> Glycerone phosphate + (S)-Lactaldehyde (R02262, EC 4.1.2.17). Catalysed by L-fuculose-phosphate aldolase: B5V46_02610.
  2-Carboxy-2,5-dihydro-5-oxofuran-2-acetate <=> 2-Oxo-2,3-dihydrofuran-5-acetate. 2-Carboxy-2,5-dihydro-5-oxofuran-2-acetate <=> 2-Oxo-2,3-dihydrofuran-5-acetate + CO2 (R03470, EC 4.1.1.44). Catalysed by 4-carboxymuconolactone decarboxylase: B5V46_06215.
  3-Hydroxy-3-(4-methylpent-3-en-1-yl)glutaryl-CoA <=> 7-Methyl-3-oxo-6-octenoyl-CoA. 3-Hydroxy-3-(4-methylpent-3-en-1-yl)glutaryl-CoA <=> 7-Methyl-3-oxo-6-octenoyl-CoA + Acetate (R08090, EC 4.1.3.4). Catalysed by hydroxymethylglutaryl-CoA lyase: B5V46_08120.
  (2E)-5-Methylhexa-2,4-dienoyl-CoA <=> 3-Hydroxy-5-methylhex-4-enoyl-CoA. (2E)-5-Methylhexa-2,4-dienoyl-CoA + H2O <=> 3-Hydroxy-5-methylhex-4-enoyl-CoA (R08093, EC 4.2.1.17). Catalysed by 3-hydroxyacyl-CoA dehydrogenase / enoyl-CoA hydratase / 3-hydroxybutyryl-CoA epimerase: B5V46_12550.
  3-Hydroxy-5-methylhex-4-enoyl-CoA <=> 5-Methyl-3-oxo-4-hexenoyl-CoA. 3-Hydroxy-5-methylhex-4-enoyl-CoA + NAD+ <=> 5-Methyl-3-oxo-4-hexenoyl-CoA + NADH + H+ (R08094, EC 1.1.1.35). Catalysed by 3-hydroxyacyl-CoA dehydrogenase / enoyl-CoA hydratase / 3-hydroxybutyryl-CoA epimerase: B5V46_12550.
  O-Phospho-L-serine <=> 3-Phosphonooxypyruvate. O-Phospho-L-serine + 2-Oxoglutarate <=> 3-Phosphonooxypyruvate + L-Glutamate (R04173, EC 2.6.1.52). Catalysed by phosphoserine aminotransferase: B5V46_01500.
  2,3,4,5-Tetrahydrodipicolinate <=> (2S,4S)-4-Hydroxy-2,3,4,5-tetrahydrodipicolinate. 2,3,4,5-Tetrahydrodipicolinate + NAD+ + H2O <=> (2S,4S)-4-Hydroxy-2,3,4,5-tetrahydrodipicolinate + NADH + H+ (R04198, EC 1.17.1.8). Catalysed by 4-hydroxy-tetrahydrodipicolinate reductase: B5V46_01550.
  2,3,4,5-Tetrahydrodipicolinate <=> (2S,4S)-4-Hydroxy-2,3,4,5-tetrahydrodipicolinate. 2,3,4,5-Tetrahydrodipicolinate + NADP+ + H2O <=> (2S,4S)-4-Hydroxy-2,3,4,5-tetrahydrodipicolinate + NADPH + H+ (R04199, EC 1.17.1.8). Catalysed by 4-hydroxy-tetrahydrodipicolinate reductase: B5V46_01550.
  2,3,4,5-Tetrahydrodipicolinate <=> N-Succinyl-2-L-amino-6-oxoheptanedioate. Succinyl-CoA + 2,3,4,5-Tetrahydrodipicolinate + H2O <=> CoA + N-Succinyl-2-L-amino-6-oxoheptanedioate (R04365, EC 2.3.1.117). Catalysed by 2,3,4,5-tetrahydropyridine-2,6-dicarboxylate N-succinyltransferase: B5V46_03305.
  N-Succinyl-LL-2,6-diaminoheptanedioate <=> N-Succinyl-2-L-amino-6-oxoheptanedioate. N-Succinyl-LL-2,6-diaminoheptanedioate + 2-Oxoglutarate <=> N-Succinyl-2-L-amino-6-oxoheptanedioate + L-Glutamate (R04475, EC 2.6.1.17). Catalysed by acetylornithine/N-succinyldiaminopimelate aminotransferase: B5V46_12150.
  3-Sulfocatechol <=> 2-Hydroxymuconate. 3-Sulfocatechol + Oxygen + H2O <=> 2-Hydroxymuconate + Sulfite (R07795, EC 1.13.11.2). Catalysed by catechol 2,3-dioxygenase: B5V46_04630.
  Chloroacetaldehyde <=> Chloroacetic acid. Chloroacetaldehyde + NAD+ + H2O <=> Chloroacetic acid + NADH + H+ (R05286, EC 1.2.1.3). Catalysed by aldehyde dehydrogenase (NAD+): B5V46_13900, B5V46_13955.
  Chloroacetic acid <=> Glycolate. Chloroacetic acid + H2O <=> Glycolate + Hydrochloric acid (R05287, EC 3.8.1.2). Catalysed by 2-haloacid dehalogenase: B5V46_00995.
  trans-3-Chloro-2-propene-1-ol <=> trans-3-Chloroallyl aldehyde. trans-3-Chloro-2-propene-1-ol + NAD+ <=> trans-3-Chloroallyl aldehyde + NADH + H+ (R05233, EC 1.1.1.1). Catalysed by S-(hydroxymethyl)glutathione dehydrogenase / alcohol dehydrogenase: B5V46_16440; alcohol dehydrogenase, propanol-preferring: B5V46_13840.
  trans-3-Chloroallyl aldehyde <=> trans-3-Chloroacrylic acid. trans-3-Chloroallyl aldehyde + H2O <=> trans-3-Chloroacrylic acid + 2 H+ (R05237, EC 1.2.1.3). Catalysed by aldehyde dehydrogenase (NAD+): B5V46_13900, B5V46_13955.
  cis-3-Chloro-2-propene-1-ol <=> cis-3-Chloroallyl aldehyde. cis-3-Chloro-2-propene-1-ol + NAD+ <=> cis-3-Chloroallyl aldehyde + NADH + H+ (R05234, EC 1.1.1.1). Catalysed by S-(hydroxymethyl)glutathione dehydrogenase / alcohol dehydrogenase: B5V46_16440; alcohol dehydrogenase, propanol-preferring: B5V46_13840.
  cis-3-Chloroallyl aldehyde <=> cis-3-Chloroacrylic acid. cis-3-Chloroallyl aldehyde + H2O <=> cis-3-Chloroacrylic acid + 2 H+ (R05238, EC 1.2.1.3). Catalysed by aldehyde dehydrogenase (NAD+): B5V46_13900, B5V46_13955.
  3-Vinylcatechol <=> 2-Hydroxy-6-oxoocta-2,4,7-trienoate. 3-Vinylcatechol + Oxygen <=> 2-Hydroxy-6-oxoocta-2,4,7-trienoate (R05404, EC 1.13.11.2). Catalysed by catechol 2,3-dioxygenase: B5V46_04630.
  3-(3-Hydroxyphenyl)propanoic acid <=> 3-(2,3-Dihydroxyphenyl)propanoate. 3-(3-Hydroxyphenyl)propanoic acid + Oxygen + NADH + H+ <=> 3-(2,3-Dihydroxyphenyl)propanoate + H2O + NAD+ (R06786, EC 1.14.13.127). Catalysed by 3-(3-hydroxy-phenyl)propionate hydroxylase: B5V46_17430.
  Phenylpropanoate <=> cis-3-(Carboxy-ethyl)-3,5-cyclo-hexadiene-1,2-diol. Phenylpropanoate + Oxygen + NADH + H+ <=> cis-3-(Carboxy-ethyl)-3,5-cyclo-hexadiene-1,2-diol + NAD+ (R06782, EC 1.14.12.19). Catalysed by 3-phenylpropionate/trans-cinnamate dioxygenase ferredoxin reductase component: B5V46_01105.
  4-Chlorocatechol <=> 5-Chloro-2-hydroxymuconic semialdehyde. 4-Chlorocatechol + Oxygen <=> 5-Chloro-2-hydroxymuconic semialdehyde (R05406, EC 1.13.11.2). Catalysed by catechol 2,3-dioxygenase: B5V46_04630.
  D-Mannonate <=> 2-Dehydro-3-deoxy-D-gluconate. D-Mannonate <=> 2-Dehydro-3-deoxy-D-gluconate + H2O (R05606, EC 4.2.1.8). Catalysed by mannonate dehydratase: B5V46_06910.
  1-Hydroxymethylnaphthalene <=> 1-Naphthaldehyde. 1-Hydroxymethylnaphthalene + NAD+ <=> 1-Naphthaldehyde + NADH + H+ (R06917, EC 1.1.1.1). Catalysed by S-(hydroxymethyl)glutathione dehydrogenase / alcohol dehydrogenase: B5V46_16440; alcohol dehydrogenase, propanol-preferring: B5V46_13840.
  (2-Naphthyl)methanol <=> 2-Naphthaldehyde. (2-Naphthyl)methanol + NAD+ <=> 2-Naphthaldehyde + NADH + H+ (R06927, EC 1.1.1.1). Catalysed by S-(hydroxymethyl)glutathione dehydrogenase / alcohol dehydrogenase: B5V46_16440; alcohol dehydrogenase, propanol-preferring: B5V46_13840.
  2-Phenylacetamide <=> Phenylacetic acid. 2-Phenylacetamide + H2O <=> Phenylacetic acid + Ammonia (R02540, EC 3.5.1.4). Catalysed by amidase: B5V46_07960, B5V46_14875.
  3-Hydroxy-5-oxohexanoate <=> 3-Hydroxy-5-oxohexanoyl-CoA. 3-Hydroxy-5-oxohexanoate + Acetyl-CoA <=> 3-Hydroxy-5-oxohexanoyl-CoA + Acetate (R07832, EC 2.8.3.8). Catalysed by acetate CoA/acetoacetate CoA-transferase alpha subunit: B5V46_11685; acetate CoA/acetoacetate CoA-transferase beta subunit: B5V46_11680.
  Benzamide <=> Benzoate. Benzamide + H2O <=> Benzoate + Ammonia (R05590, EC 3.5.1.4). Catalysed by amidase: B5V46_07960, B5V46_14875.
  Trinitrotoluene <=> 4-Hydroxylamino-2,6-dinitrotoluene. Trinitrotoluene + 2 NADPH + 2 H+ <=> 4-Hydroxylamino-2,6-dinitrotoluene + 2 NADP+ + H2O (R08014, EC 1.-.-.-). Catalysed by N-ethylmaleimide reductase: B5V46_01405.
  2,4-Diamino-6-nitrotoluene <=> 2,4-Diamino-6-hydroxylaminotoluene (R08034, EC 1.12.99.6). Catalysed by hydrogenase large subunit: B5V46_14375; hydrogenase small subunit: B5V46_14380; uptake hydrogenase small subunit: B5V46_14395; uptake hydrogenase large subunit: B5V46_14390.
  Trinitrotoluene <=> 4-Hydroxylamino-2,6-dinitrotoluene. Trinitrotoluene + 2 NADH + 2 H+ <=> 4-Hydroxylamino-2,6-dinitrotoluene + 2 NAD+ + H2O (R08017, EC 1.-.-.-). Catalysed by N-ethylmaleimide reductase: B5V46_01405.
  Trinitrotoluene <=> 2-Hydroxylamino-4,6-dinitrotoluene. Trinitrotoluene + 2 NADH + 2 H+ <=> 2-Hydroxylamino-4,6-dinitrotoluene + 2 NAD+ + H2O (R08042, EC 1.-.-.-). Catalysed by N-ethylmaleimide reductase: B5V46_01405.
  D-erythro-3-Hydroxyaspartate <=> Glyoxylate + Glycine. D-erythro-3-Hydroxyaspartate <=> Glycine + Glyoxylate (R09718, EC 4.1.3.41). Catalysed by 3-hydroxy-D-aspartate aldolase: B5V46_15385.
  D-erythro-3-Hydroxyaspartate <=> Iminoaspartate. D-erythro-3-Hydroxyaspartate <=> Iminoaspartate + H2O (R13464, EC 4.2.1.184). Catalysed by (3S)-3-hydroxy-D-aspartate dehydratase: B5V46_15390.

Other genes on the map
  B5V46_18730: hypothetical protein [K03533]
  B5V46_03925: 2Fe-2S ferredoxin [K04755]
  B5V46_15380: iminosuccinate reductase [K28178; EC 1.4.1.29]

Modules complete in this genome
  Ectoine biosynthesis, aspartate => ectoine (M00033)
  Pentose phosphate pathway, non-oxidative phase, fructose-6P => ribose-5P (M00007)
  Entner-Doudoroff pathway, glucose-6P => glyceraldehyde-3P + pyruvate (M00008)
  Ethylmalonyl pathway (M00373)
  Sulfur oxidation, SOX system, thiosulfate => sulfate (M00595)
  Phosphate acetyltransferase-acetate kinase pathway, acetyl-CoA => acetate (M00579)
  Reductive pentose phosphate cycle (Calvin cycle) (M00165)
  CAM (Crassulacean acid metabolism), light (M00169)
  Nitrogen fixation, nitrogen => ammonia (M00175)
  Methylcitrate cycle (M00982)

Related pathways
  Glycolysis / Gluconeogenesis; Citrate cycle (TCA cycle); Pentose phosphate pathway; Fructose and mannose metabolism; Ascorbate and aldarate metabolism; Purine metabolism; Glycine, serine and threonine metabolism; Lysine biosynthesis; Lysine degradation; Tyrosine metabolism; Phenylalanine metabolism; Chlorocyclohexane and chlorobenzene degradation; Benzoate degradation; Phosphonate and phosphinate metabolism; Inositol phosphate metabolism; Pyruvate metabolism; Xylene degradation; Chloroalkane and chloroalkene degradation; Naphthalene degradation; Aminobenzoate degradation; Glyoxylate and dicarboxylate metabolism; Nitrotoluene degradation; Styrene degradation; Methane metabolism; Carbon fixation by Calvin cycle; Other carbon fixation pathways; Vitamin B6 metabolism; Nicotinate and nicotinamide metabolism; Pinene, camphor and geraniol degradation; Nitrogen metabolism; Sulfur metabolism; Caprolactam degradation
